Aflatoxin biosynthesis in Lysinibacillus sphaericus (strain C3-41)
Subsystem of Path2Models BMID000000141813, a genome-scale metabolic model of Lysinibacillus sphaericus (strain C3-41). It holds 1 reaction and 7 genes.
The model assigns no subsystems; reactions are grouped by the KEGG pathway of their KEGG reaction, so a group may be only a fragment of its pathway. Arrows are two-way because the pipeline did not curate directions.

reaction | equation | compartment | EC | gene rule | PMID
Acetyl-CoA:carbon-dioxide ligase (ADP-forming) | H(+) + malonyl-CoA(5-) + ADP + phosphate <-> acetyl-CoA(4-) + ATP + bicarbonate | intracellular | 6.4.1.2 | Bsph_0900 or Bsph_2923 or Bsph_2924 or Bsph_3536 or Bsph_3537 or Bsph_4131 or Bsph_4132 | -